Cardiolipin Biosynthesis CL(a-13:0/16:0/i-18:0/a-25:0) (SMP0314555)

Organism: Mus musculus
Category: Metabolite Pathway / Metabolic

Summary:
Cardiolipin (CL) is an important component of the inner mitochondrial membrane where it constitutes about 20% of the total lipid composition. It is essential for the optimal function of numerous enzymes that are involved in mitochondrial energy metabolism (Wikipedia). Cardiolipin biosynthesis occurs mainly in the mitochondria, but there also exists an alternative synthesis route for CDP-diacylglycerol that takes place in the endoplasmic reticulum. This second route may supplement this pathway. All membrane-localized enzymes are coloured dark green in the image. First, dihydroxyacetone phosphate (or glycerone phosphate) from glycolysis is used by the cytosolic enzyme glycerol-3-phosphate dehydrogenase [NAD(+)] to synthesize sn-glycerol 3-phosphate. Second, the mitochondrial outer membrane enzyme glycerol-3-phosphate acyltransferase esterifies an acyl-group to the sn-1 position of sn-glycerol 3-phosphate to form 1-acyl-sn-glycerol 3-phosphate (lysophosphatidic acid or LPA). Third, the enzyme 1-acyl-sn-glycerol-3-phosphate acyltransferase converts LPA into phosphatidic acid (PA or 1,2-diacyl-sn-glycerol 3-phosphate) by esterifying an acyl-group to the sn-2 position of the glycerol backbone. PA is then transferred to the inner mitochondrial membrane to continue cardiolipin synthesis. Fourth, magnesium-dependent phosphatidate cytidylyltransferase catalyzes the conversion of PA into CDP-diacylglycerol. Fifth, CDP-diacylglycerol--glycerol-3-phosphate 3-phosphatidyltransferase synthesizes phosphatidylglycerophosphate (PGP). Sixth, phosphatidylglycerophosphatase and protein-tyrosine phosphatase dephosphorylates PGP to form phosphatidylglycerol (PG). Last, cardiolipin synthase catalyzes the synthesis of cardiolipin by transferring a phosphatidyl group from a second CDP-diacylglycerol to PG. It requires a divalent metal cation cofactor.

References:
PMID 3027100, PMID 3755721, PMID 3015943, PMID 1721057, PMID 16682971, PMID 16141072